One subsystem of AGORA 1.03 Varibaculum cambriense DSM 15806, a genome-scale metabolic model of Varibaculum cambriense DSM 15806: 10 reactions and 12 genes.

1. Myo-Inositol 1-Phosphatase, EC 3.1.3.25
   H2O + 1D-myo-inositol 1-phosphate(2-) -> myo-inositol + phosphate  (cytosol)
   Genes: g.207318.CDS.36 or g.207318.CDS.1276

2. inositol 2 dehydrogenase, EC 1.1.1.18
   myo-inositol + NAD+ -> 2-Inosose + H+ + NADH  (cytosol)
   Genes: g.207318.CDS.234 or g.207318.CDS.695 or g.207318.CDS.1141 or g.207318.CDS.1522

3. 2-Inosose dehydratase, EC 4.2.1.44
   2-Inosose -> D-2,3-Diketo 4-deoxy-epi-inositol + H2O  (cytosol)
   Genes: g.207318.CDS.1078 or g.207318.CDS.467

4. D-2,3-Diketo 4-deoxy-epi-inositol dehydratase, EC 3.7.1
   D-2,3-Diketo 4-deoxy-epi-inositol + H2O -> 2-deoxy-5-keto-D-gluconic acid + H+  (cytosol)
   Genes: g.207318.CDS.643

5. 5-deoxy-glucuronate isomerase (EC 5.3.1.-)
   5-Deoxy glucuronic acid <-> 2-deoxy-5-keto-D-gluconic acid  (cytosol)
   Genes: g.207318.CDS.156

6. 2-Deoxy-5-Keto-D-gluconate kinase, EC 2.7.1.92
   ATP + 2-deoxy-5-keto-D-gluconic acid -> ADP + 6-phosphonato-5-dehydro-2-deoxy-D-gluconate(3-) + H+  (cytosol)
   Genes: g.207318.CDS.156 and g.207318.CDS.117

7. 2-Deoxy-5-keto-D-gluconate 6-phosphate aldolase, EC 4.1.2.29
   6-phosphonato-5-dehydro-2-deoxy-D-gluconate(3-) -> Dihydroxyacetone phosphate + 3-oxopropanoate  (cytosol)
   Genes: g.207318.CDS.289

8. D-2,3-Dikety 4-deoxy-epi-inisitol dehydratase
   D-2,3-Diketo 4-deoxy-epi-inositol + H2O -> 5-Deoxy glucuronic acid + H+  (cytosol)
   Genes: g.207318.CDS.643

9. Myo-Inositol 3-Phosphatase, EC 3.1.3.25
   H2O + 1D-myo-inositol 3-phosphate(2-) -> myo-inositol + phosphate  (cytosol)
   Genes: g.207318.CDS.1276 or g.207318.CDS.36

10. Myo-Inositol 4-Phosphatase, EC 3.1.3.25
   H2O + 1D-myo-inositol 4-phosphate(2-) -> myo-inositol + phosphate  (cytosol)
   Genes: g.207318.CDS.36 or g.207318.CDS.1276

Genes: g.207318.CDS.1078, g.207318.CDS.467, g.207318.CDS.156, g.207318.CDS.117, g.207318.CDS.289, g.207318.CDS.643, g.207318.CDS.234, g.207318.CDS.695, g.207318.CDS.1141, g.207318.CDS.1522, g.207318.CDS.36, g.207318.CDS.1276

Subsystem: Inositol phosphate metabolism